Secondary transporters in an organism or community that the file does not name
Subsystem of ML_bin_26_pep (JianfengLiu1/Biohydrogen_GEMs_iMeta), a genome-scale metabolic model of an organism or community that the file does not name. It holds 5 reactions and 3 genes.
The model file names no subsystems; reactions are grouped by the subsystem or pathway that their identifiers have in BiGG, VMH, KEGG or MetaCyc, so a group may be only a fragment of its pathway.

1. CELBt2
   Cellobiose [extracellular space] + H+ [extracellular space] => Cellobiose [cytosol] + H+ [cytosol]
   Genes: ML_bin_26_GM001808

2. GALt2_3
   Beta D-Galactose [extracellular space] + H+ [extracellular space] => Beta D-Galactose [cytosol] + H+ [cytosol]
   Genes: ML_bin_26_GM001808

3. GLCAt2
   Alpha D-glucose [extracellular space] + H+ [extracellular space] => Alpha D-glucose [cytosol] + H+ [cytosol]
   Genes: ML_bin_26_GM001808

4. MALt3r
   H+ [extracellular space] + L-Malate [cytosol] => H+ [cytosol] + L-Malate [extracellular space]
   Genes: ML_bin_26_GM000922

5. Major Facilitator(MFS) TCDB:2.A.1.14.6 (r2136)
   Sodium [extracellular space] + Phosphate [extracellular space] => Sodium [cytosol] + Phosphate [cytosol]
   Genes: ML_bin_26_GM000454